iCEL1314 (WalhoutLab/eFPA): Starch and sucrose metabolism
Organism: an organism or community that the file does not name
15 reactions and 20 genes.

- H+ + UDP-D-glucuronate => CO2 + UDP-D-xylose in the cytosol. RC01384 (EC 4.1.1.35), encoded by sqv-1.
- UDP-D-xylose => in the cytosol. DMN0084, encoded by NA.
- H2O + Cellobiose => 2 D-Glucose in the cytosol. RC00306 (EC 3.2.1.21), encoded by klo-1 or klo-2.
- UDPglucose => H+ + UDP + non-branching glycogen in the cytosol. RC03681 (EC 2.4.1.186, 2.4.1.11), encoded by (gyg-1 or gyg-2) and gsy-1.
- non-branching glycogen => Glycogen in the cytosol. RC02110 (EC 2.4.1.18), encoded by T04A8.7.
- 0.5 Phosphate + Glycogen => 0.5 D-Glucose 1-phosphate + 0.5 Limited dextrin 1 in the cytosol. RCC0043 (EC 2.4.1.1), encoded by T22F3.3.
- Limited dextrin 1 => Limited dextrin 2 in the cytosol. RCC0044 (EC 2.4.1.25), encoded by agl-1.
- 0.2 H2O + Limited dextrin 2 => 0.2 beta-D-Glucose + 0.8 Limited dextrin 3 in the cytosol. RCC0045 (EC 3.2.1.33), encoded by agl-1.
- Phosphate + Limited dextrin 3 => D-Glucose 1-phosphate in the cytosol. RCC0046 (EC 2.4.1.1), encoded by T22F3.3.
- Glycogen => in the cytosol. SNK0012, encoded by NA.
- H2O + Maltose => 2 alpha-D-Glucose in the cytosol. RC00028 (EC 3.2.1.20), encoded by aagr-1 or aagr-2.
- alpha-D-Glucose 6-phosphate + UDPglucose => H+ + UDP + alpha,alpha'-Trehalose 6-phosphate in the cytosol. RC02737 (EC 2.4.1.15), encoded by tps-1 or tps-2.
- H2O + alpha,alpha'-Trehalose 6-phosphate => Phosphate + Trehalose in the cytosol. RC02778 (EC 3.1.3.12), encoded by gob-1.
- H2O + Trehalose => 2 D-Glucose in the cytosol. RC00010 (EC 3.2.1.28), encoded by tre-1 or tre-2 or tre-3 or tre-4 or tre-5.
- Trehalose => in the cytosol. SNK0013, encoded by NA.

Genes: sqv-1, klo-1, klo-2, gyg-1, gyg-2, gsy-1, T04A8.7, T22F3.3, agl-1, aagr-1, aagr-2, tre-1, tre-2, tre-3, tre-4, tre-5, tps-1, tps-2, gob-1, NA